beta-Alanine metabolism in Staphylococcus aureus subsp. aureus USA300_FPR3757
Subsystem of Path2Models BMID000000140897, a genome-scale metabolic model of Staphylococcus aureus subsp. aureus USA300_FPR3757. It holds 6 reactions and 6 genes.
The model assigns no subsystems; reactions are grouped by the KEGG pathway of their KEGG reaction, so a group may be only a fragment of its pathway. Arrows are two-way because the pipeline did not curate directions.

1. 4-aminobutanal:NAD+ 1-oxidoreductase (MNXR337_i), EC 1.2.1.-, 1.2.1.19, 1.2.1.3
   H2O + 4-ammoniobutanal + NAD(+) <-> 2 H(+) + NADH(2-) + 4-aminobutanoate  (intracellular)
   Genes: SAUSA300_0170 or SAUSA300_1901 or SAUSA300_2076
   KEGG R02549

2. 3-aminopropanal:NAD+ oxidoreductase (MNXR938_i), EC 1.2.1.-, 1.2.1.19, 1.2.1.3, 1.2.1.5, 1.2.1.8
   H2O + 3-ammoniopropanal + NAD(+) <-> 2 H(+) + NADH(2-) + beta-alanine zwitterion  (intracellular)
   Genes: SAUSA300_0170 or SAUSA300_1901 or SAUSA300_2076
   KEGG R00904

3. beta-alanine:2-oxoglutarate aminotransferase (MNXR32735_i), EC 2.6.1.19, 2.6.1.55
   3-oxopropanoate + L-glutamate <-> beta-alanine zwitterion + 2-oxoglutarate  (intracellular)
   Genes: SAUSA300_2539
   KEGG R00908

4. (R)-Pantoate:beta-alanine ligase (AMP-forming) (MNXR4088_i), EC 6.3.2.1
   H(+) + diphosphate(3-) + AMP + (R)-pantothenate <-> beta-alanine zwitterion + ATP + (R)-pantoate  (intracellular)
   Genes: SAUSA300_2533
   KEGG R02473

5. L-aspartate 1-carboxy-lyase (beta-alanine-forming) (MNXR855_i), EC 4.1.1.11, 4.1.1.15
   H(+) + L-aspartate(1-) <-> CO(2) + beta-alanine zwitterion  (intracellular)
   Genes: SAUSA300_2532
   KEGG R00489

6. L-Alanine:3-oxopropanoate aminotransferase (MNXR738_i), EC 2.6.1.18
   3-oxopropanoate + L-alanine zwitterion <-> beta-alanine zwitterion + pyruvate  (intracellular)
   Genes: SAUSA300_2539
   KEGG R00907